Path2Models BMID000000141945: Zeatin biosynthesis
Organism: Waddlia chondrophila (strain ATCC VR-1470 / WSU 86-1044)
1 reaction and 1 gene.
The model assigns no subsystems; reactions are grouped by the KEGG pathway of their KEGG reaction, so a group may be only a fragment of its pathway. Arrows are two-way because the pipeline did not curate directions.

- Dimethylallyl diphosphate + polynucleotide ⇌ diphosphate(3-) + tRNA containing 6-isopentenyladenosine in the intracellular. delta2-isopentenyl-diphosphate:tRNA isopentenyltransferase (EC 2.5.1.75, 2.5.1.8), encoded by wcw_1380.